1952582.0 (lanl/friendlyNets): Arginine and proline metabolism
Organism: Porphyromonadaceae bacterium UBA4702
9 reactions and 7 genes.
The model file names no subsystems; reactions are grouped by the subsystem or pathway that their identifiers have in BiGG, VMH, KEGG or MetaCyc, so a group may be only a fragment of its pathway.

reaction | equation | compartment | EC | gene rule | PMID
L-arginine carboxy-lyase (agmatine-forming) | L-Arginine + H+ => Agmatine + CO2 | cytosol | 4.1.1.19 | MCI5626165.1 | -
Agmatine iminohydrolase | H2O + Agmatine => NH3 + N-Carbamoylputrescine | cytosol | 3.5.3.12 | MCI5627739.1 | -
N-Carbamoylputrescine amidohydrolase | N-Carbamoylputrescine + H2O + 2 H+ => Putrescine + CO2 + NH3 | cytosol | 3.5.1.53 | MCI5627738.1 | -
carboxyspermidine:NADP+ oxidoreductase | NADPH + H+ + Putrescine + L-Aspartate4-semialdehyde <=> H2O + NADP + (2S)-2-amino-5-[(3-aminopropyl)amino]pentanoate | cytosol | 1.5.1.-, 1.5.1.43 | MCI5626406.1 | -
carboxyspermidine carboxy-lyase (spermidine-forming) | (2S)-2-amino-5-[(3-aminopropyl)amino]pentanoate + H+ => Spermidine + CO2 | cytosol | 4.1.1.-, 4.1.1.96 | MCI5627931.1 | -
L-Proline:NADP+ 5-oxidoreductase | NADP + L-Proline <=> 1-Pyrroline-5-carboxylate + NADPH + 2 H+ | cytosol | 1.5.1.2 | MCI5627416.1 | -
L-Proline:NAD+ 5-oxidoreductase | NAD + L-Proline <=> NADH + 2 H+ + 1-Pyrroline-5-carboxylate | cytosol | 1.5.1.2 | MCI5627416.1 | -
N-acetyl-L-glutamate-5-semialdehyde:NADP+ 5-oxidoreductase (phosphrylating) | n-acetylglutamyl-phosphate + NADPH + H+ => 2-Acetamido-5-oxopentanoate + NADP + Phosphate | cytosol | 1.2.1.38 | MCI5626167.1 | -
L-glutamate 5-semialdehyde dehydratase (spontaneous) | L-Glutamate5-semialdehyde => H2O + H+ + 1-Pyrroline-5-carboxylate | cytosol | - | - | -